1236518.6 (emmamglass/ProbioticsAndWomensHealth): Glyoxylate and dicarboxylate metabolism
Organism: Prevotella scopos JCM 17725
5 reactions and 11 genes.
The model file names no subsystems; reactions are grouped by the subsystem or pathway that their identifiers have in BiGG, VMH, KEGG or MetaCyc, so a group may be only a fragment of its pathway.
Gene identifiers with a prefix, such as pmz:HMPREF0659_A7196, appear to be sequence matches in KEGG and can belong to other species.

reaction | equation | compartment | EC | gene rule | PMID
rxn35247_c: Phosphoglycolate Phosphatase, Glyoxysomal | 2-Phosphoglycolate + H2O → Phosphate + Glycolate | cytosol | 3.1.3.18 | pmz:HMPREF0659_A7196 or pmz:HMPREF0659_A6736 | -
rxn34300_c: Glycolate dehydrogenase (NAD) | NAD + Glycolate ⇌ Glyoxalate + NADH + H+ | cytosol | 1.1.1.26, 1.1.1.29, 1.1.99.14 | pmz:HMPREF0659_A7303 | -
rxn34231_c: (S)-2-Hydroxy-Acid Oxidase | O2 + Glycolate → H2O2 + Glyoxalate | cytosol | 1.1.3.15 | pts:CUJ90_08680 or dms:E8L03_10965 | -
rxn19763_c: Aminomethyltransferase | NAD + Glycine + Tetrahydrofolate ⇌ CO2 + NADH + NH3 + 5-10-Methylenetetrahydrofolate | cytosol | 1.4.4.2, 1.8.1.4, 2.1.2.10 | pmz:HMPREF0659_A6712 or pmz:HMPREF0659_A6708 or pmz:HMPREF0659_A6710 or pmz:HMPREF0659_A6709 or pmz:HMPREF0659_A6711 | -
rxn34248_c: Oxalate Decarboxylase | Oxalate + H+ → CO2 + Formate | cytosol | 4.1.1.2 | nbr:O3I_022045 | -

Genes: pmz:HMPREF0659_A7196, pmz:HMPREF0659_A6736, pmz:HMPREF0659_A7303, pmz:HMPREF0659_A6712, pmz:HMPREF0659_A6708, pmz:HMPREF0659_A6710, pmz:HMPREF0659_A6709, pmz:HMPREF0659_A6711, nbr:O3I_022045, pts:CUJ90_08680, dms:E8L03_10965